One subsystem of Escherichia_8 (cgj-tang/MAMBO_MCMC_run), a genome-scale metabolic model of Escherichia coli O157:H7 str. EC4024: 6 reactions and 5 genes.
The model file names no subsystems; reactions are grouped by the subsystem or pathway that their identifiers have in BiGG, VMH, KEGG or MetaCyc, so a group may be only a fragment of its pathway.

1. 1D myo Inositol 1 phosphate phosphohydrolase, EC 3.1.3.25
   H2O + Inositol 1-phosphate => Phosphate + L-Inositol  (cytosol_0)
   Genes: fig|444454.5.peg.2422

2. 1-phosphatidyl-1D-myo-inositol-3,4-bisphosphate 4-phosphohydrolase, EC 3.1.3.66
   H2O + 1-Phosphatidyl-1D-myo-inositol 3,4-bisphosphate <=> Phosphate + H+ + 1-Phosphatidyl-1D-myo-inositol 3-phosphate  (cytosol_0)
   Genes: fig|444454.5.peg.4281

3. D-myo-Inositol-3,4-bisphosphate 4-phosphohydrolase, EC 3.1.3.66
   H2O + Inositol 3,4-bisphosphate <=> Phosphate + 2 H+ + Inositol 3-phosphate  (cytosol_0)
   Genes: fig|444454.5.peg.4281

4. myo inositol hexakisphosphate 4 phosphohydrolase, EC 3.1.3.26, 3.1.3.62
   H2O + Phytate <=> Phosphate + H+ + Inositol 1,2,3,5,6-pentakisphosphate  (cytosol_0)
   Genes: (fig|444454.5.peg.4446) or (fig|444454.5.peg.709)

5. 1D myo Inositol 4 phosphate phosphohydrolase, EC 3.1.3.25
   H2O + Inositol 4-phosphate => Phosphate + L-Inositol  (cytosol_0)
   Genes: fig|444454.5.peg.2422

6. ATP:1D-myo-inositol-1,4,5-trisphosphate 3-phosphotransferase, EC 2.7.1.127
   ATP + Ins(1,4,5)P3 <=> ADP + Inositol 1,3,4,5-tetrakisphosphate  (cytosol_0)
   Genes: fig|444454.5.peg.5496

Subsystem: Inositol phosphate metabolism